# Cardiolipin Biosynthesis CL(15:0/21:0/i-21:0/a-25:0) (SMP0300273, PW305916)

Organism: Mus musculus
Category: Metabolite Pathway / Metabolic
Propagated by homology from PW223943

## Summary
Cardiolipin (CL) is an important component of the inner mitochondrial membrane where it constitutes about 20% of the total lipid composition. It is essential for the optimal function of numerous enzymes that are involved in mitochondrial energy metabolism (Wikipedia). Cardiolipin biosynthesis occurs mainly in the mitochondria, but there also exists an alternative synthesis route for CDP-diacylglycerol that takes place in the endoplasmic reticulum. This second route may supplement this pathway. All membrane-localized enzymes are coloured dark green in the image. First, dihydroxyacetone phosphate (or glycerone phosphate) from glycolysis is used by the cytosolic enzyme glycerol-3-phosphate dehydrogenase [NAD(+)] to synthesize sn-glycerol 3-phosphate. Second, the mitochondrial outer membrane enzyme glycerol-3-phosphate acyltransferase esterifies an acyl-group to the sn-1 position of sn-glycerol 3-phosphate to form 1-acyl-sn-glycerol 3-phosphate (lysophosphatidic acid or LPA). Third, the enzyme 1-acyl-sn-glycerol-3-phosphate acyltransferase converts LPA into phosphatidic acid (PA or 1,2-diacyl-sn-glycerol 3-phosphate) by esterifying an acyl-group to the sn-2 position of the glycerol backbone. PA is then transferred to the inner mitochondrial membrane to continue cardiolipin synthesis. Fourth, magnesium-dependent phosphatidate cytidylyltransferase catalyzes the conversion of PA into CDP-diacylglycerol. Fifth, CDP-diacylglycerol--glycerol-3-phosphate 3-phosphatidyltransferase synthesizes phosphatidylglycerophosphate (PGP). Sixth, phosphatidylglycerophosphatase and protein-tyrosine phosphatase dephosphorylates PGP to form phosphatidylglycerol (PG). Last, cardiolipin synthase catalyzes the synthesis of cardiolipin by transferring a phosphatidyl group from a second CDP-diacylglycerol to PG. It requires a divalent metal cation cofactor.

## Proteins
Glycerol-3-phosphate dehydrogenase [NAD(+)], cytoplasmic (Gpd1, P13707); Glycerol-3-phosphate dehydrogenase [NAD(+)], cytoplasmic (Gpd1, Q5DTS5); 1-Acyl-sn-glycerol-3-phosphate acyltransferase epsilon (Agpat5, Q9D1E8); 1-acyl-sn-glycerol-3-phosphate acyltransferase epsilon (Agpat5, Q8CGN6); Phosphatidate cytidylyltransferase 2 (Cds2, Q99L43); Phosphatidate cytidylyltransferase 2 (Cds2, Q6NSU1); CDP-diacylglycerol--glycerol-3-phosphate 3-phosphatidyltransferase, mitochondrial (Pgs1, Q8BHF7); CDP-diacylglycerol--glycerol-3-phosphate 3-phosphatidyltransferase, mitochondrial (Pgs1, Q8R4R7); Phosphatidylglycerophosphatase and protein-tyrosine phosphatase 1 (Ptpmt1, Q66GT5); Phosphatidylglycerophosphatase and protein-tyrosine phosphatase 1 (Ptpmt1, Q9D622); Glycerol-3-phosphate acyltransferase; Cardiolipin synthase

## Genes in the diagram
Gpam, Crls1

## Metabolites
CDP-DG(15:0/15:0); Coenzyme A; Cytidine monophosphate; Cytidine triphosphate; Dihydroxyacetone phosphate; Glycerol 3-phosphate; Hydrogen Ion; LysoPA(15:0/0:0); NAD; NADH; Oleoyl-CoA; PA(15:0/15:0); PG(16:0/16:0); PGP(15:0/15:0); Phosphate; Pyrophosphate; Tetradecanoyl-CoA ; Water

## Reactions among these elements
1. Dihydroxyacetone phosphate + NADH => Glycerol 3-phosphate + NAD; enzyme: Glycerol-3-phosphate dehydrogenase [NAD(+)], cytoplasmic (Gpd1)
2. CDP-DG(15:0/15:0) + Glycerol 3-phosphate => PGP(15:0/15:0) + Cytidine monophosphate; enzyme: CDP-diacylglycerol--glycerol-3-phosphate 3-phosphatidyltransferase, mitochondrial

## References
PMID 3027100, PMID 3755721, PMID 3015943, PMID 1721057, PMID 16682971, PMID 16141072